One subsystem of Path2Models BMID000000140784, a genome-scale metabolic model of Bacillus clausii (strain KSM-K16): 1 reaction and 1 gene.
The model assigns no subsystems; reactions are grouped by the KEGG pathway of their KEGG reaction, so a group may be only a fragment of its pathway. Arrows are two-way because the pipeline did not curate directions.

1. 4-fluoromuconolactone lyase (decyclizing), EC 5.5.1.1
   H(+) + 3-Fluoro-cis,cis-muconate <=> 4-Fluoromuconolactone  (intracellular)
   Genes: ABC3013

Subsystem: Fluorobenzoate degradation